# Carbon metabolism - Fructilactobacillus carniphilus
KEGG pathway fcp01200
Organism: Fructilactobacillus carniphilus (Prokaryotes > Bacteria > Bacilli > Fructilactobacillus)
Projected from a reference pathway through KEGG orthologs, so not all of it need apply to this organism.
Only part of this genome's gene assignments is listed here.
Class: Pathway map

Carbon metabolism is the most basic aspect of life. This map presents an overall view of central carbon metabolism, where the number of carbons is shown for each compound denoted by a circle, excluding a cofactor (CoA, CoM, THF, or THMPT) that is replaced by an asterisk. The map contains carbon utilization pathways of glycolysis (map00010), pentose phosphate pathway (map00030), and citrate cycle (map00020), and six known carbon fixation pathways (map00710 and map00720) as well as some pathways of methane metabolism (map00680). The six carbon fixation pathways are: (1) reductive pentose phosphate cycle (Calvin cycle) in plants and cyanobacteria that perform oxygenic photosynthesis, (2) reductive citrate cycle in photosynthetic green sulfur bacteria and some chemolithoautotrophs, (3) 3-hydroxypropionate bi-cycle in photosynthetic green nonsulfur bacteria, two variants of 4-hydroxybutyrate pathways in Crenarchaeota called (4) hydroxypropionate-hydroxybutyrate cycle and (5) dicarboxylate-hydroxybutyrate cycle, and (6) reductive acetyl-CoA pathway in methanogenic bacteria.

Glycolysis, core module involving three-carbon compounds (module M00002, complete in this genome):
1) Glycerone phosphate <=> D-Glyceraldehyde 3-phosphate. D-Glyceraldehyde 3-phosphate <=> Glycerone phosphate (R01015, EC 5.3.1.1). Catalysed by triosephosphate isomerase (TIM): tpiA (M3M37_04135).
2) D-Glyceraldehyde 3-phosphate <=> 3-Phospho-D-glyceroyl phosphate. D-Glyceraldehyde 3-phosphate + Orthophosphate + NAD+ <=> 3-Phospho-D-glyceroyl phosphate + NADH + H+ (R01061, EC 1.2.1.12). Catalysed by glyceraldehyde 3-phosphate dehydrogenase (phosphorylating): gap (M3M37_04145).
3) 3-Phospho-D-glyceroyl phosphate <=> 3-Phospho-D-glycerate. Reaction R01512.
4) 3-Phospho-D-glycerate <=> 2-Phospho-D-glycerate. 2-Phospho-D-glycerate <=> 3-Phospho-D-glycerate (R01518, EC 5.4.2.11). Catalysed by 2,3-bisphosphoglycerate-dependent phosphoglycerate mutase: M3M37_04505.
5) 2-Phospho-D-glycerate <=> Phosphoenolpyruvate. 2-Phospho-D-glycerate <=> Phosphoenolpyruvate + H2O (R00658, EC 4.2.1.11). Catalysed by enolase 1/2/3: eno (M3M37_04130).
6) Phosphoenolpyruvate => Pyruvate. ATP + Pyruvate <=> ADP + Phosphoenolpyruvate (R00200, EC 2.7.1.40). Catalysed by pyruvate kinase: pyk (M3M37_02215).

Pentose phosphate pathway, oxidative phase, glucose-6P => ribulose-5P (module M00006, complete in this genome):
1) beta-D-Glucose 6-phosphate => D-Glucono-1,5-lactone 6-phosphate. beta-D-Glucose 6-phosphate + NADP+ <=> D-Glucono-1,5-lactone 6-phosphate + NADPH + H+ (R02736, EC 1.1.1.363, 1.1.1.49). Catalysed by glucose-6-phosphate 1-dehydrogenase: zwf (M3M37_05935). Alternatively: beta-D-Glucose 6-phosphate + NAD+ <=> D-Glucono-1,5-lactone 6-phosphate + NADH + H+ (R10907, EC 1.1.1.363). Catalysed by glucose-6-phosphate 1-dehydrogenase: zwf.
2) D-Glucono-1,5-lactone 6-phosphate => 6-Phospho-D-gluconate. D-Glucono-1,5-lactone 6-phosphate + H2O <=> 6-Phospho-D-gluconate (R02035, EC 3.1.1.31). Catalysed by 6-phosphogluconolactonase: M3M37_04050.
3) 6-Phospho-D-gluconate => D-Ribulose 5-phosphate. 6-Phospho-D-gluconate + NADP+ <=> D-Ribulose 5-phosphate + CO2 + NADPH + H+ (R01528, EC 1.1.1.44). Catalysed by 6-phosphogluconate dehydrogenase: gndA (M3M37_05940). Alternatively: 6-Phospho-D-gluconate + NAD+ <=> D-Ribulose 5-phosphate + CO2 + NADH + H+ (R10221, EC 1.1.1.343). Catalysed by 6-phosphogluconate dehydrogenase: gndA.

Pentose phosphate pathway, archaea, fructose-6P => ribose-5P (module M00580, complete in this genome):
1) D-Fructose 6-phosphate <=> D-arabino-Hex-3-ulose 6-phosphate. D-arabino-Hex-3-ulose 6-phosphate <=> D-Fructose 6-phosphate (R05339, EC 5.3.1.27). Catalysed by 6-phospho-3-hexuloisomerase: M3M37_03820.
2) D-arabino-Hex-3-ulose 6-phosphate <=> D-Ribulose 5-phosphate. Reaction R05338.
3) D-Ribulose 5-phosphate <=> D-Ribose 5-phosphate. D-Ribose 5-phosphate <=> D-Ribulose 5-phosphate (R01056, EC 5.3.1.6). Catalysed by ribose 5-phosphate isomerase A: rpiA (M3M37_04495).

Glycolysis (Embden-Meyerhof pathway), glucose => pyruvate (module M00001, partly present):
1) alpha-D-Glucose => alpha-D-Glucose 6-phosphate. ATP + alpha-D-Glucose <=> ADP + alpha-D-Glucose 6-phosphate (R01786, EC 2.7.1.2). Catalysed by glucokinase: M3M37_02820.
2) alpha-D-Glucose 6-phosphate <=> D-Fructose 6-phosphate. Reaction R13199.
3) D-Fructose 6-phosphate => D-Fructose 1,6-bisphosphate. Reaction R00756 or R05805.
4) D-Fructose 1,6-bisphosphate <=> Glycerone phosphate + D-Glyceraldehyde 3-phosphate (R01068, EC 4.1.2.13). Catalysed by fructose-bisphosphate aldolase, class II: M3M37_06035.
5) Glycerone phosphate <=> D-Glyceraldehyde 3-phosphate. Reaction R01015 (tpiA), as in step 1 of module M00002.
6) D-Glyceraldehyde 3-phosphate <=> 3-Phospho-D-glyceroyl phosphate. Reaction R01061 (gap), as in step 2 of module M00002.
7) 3-Phospho-D-glyceroyl phosphate <=> 3-Phospho-D-glycerate. Reaction R01512.
8) 3-Phospho-D-glycerate <=> 2-Phospho-D-glycerate. Reaction R01518 (M3M37_04505), as in step 4 of module M00002.
9) 2-Phospho-D-glycerate <=> Phosphoenolpyruvate. Reaction R00658 (eno), as in step 5 of module M00002.
10) Phosphoenolpyruvate => Pyruvate. Reaction R00200 (pyk), as in step 6 of module M00002.

Further reactions:
Acetoacetyl-CoA <=> Acetyl-CoA. 2 Acetyl-CoA <=> CoA + Acetoacetyl-CoA (R00238, EC 2.3.1.9). Catalysed by acetyl-CoA C-acetyltransferase: M3M37_06640.
D-Erythrose 4-phosphate + Glycerone phosphate => Sedoheptulose 1,7-bisphosphate. Sedoheptulose 1,7-bisphosphate <=> Glycerone phosphate + D-Erythrose 4-phosphate (R01829, EC 4.1.2.13). Catalysed by fructose-bisphosphate aldolase, class II: M3M37_06035.
D-Xylulose 5-phosphate <=> D-Ribulose 5-phosphate. D-Ribulose 5-phosphate <=> D-Xylulose 5-phosphate (R01529, EC 5.1.3.1). Catalysed by ribulose-phosphate 3-epimerase: rpe (M3M37_02695).
Acetyl phosphate <=> Acetyl-CoA. Acetyl-CoA + Orthophosphate <=> CoA + Acetyl phosphate (R00230, EC 2.3.1.8). Catalysed by phosphate acetyltransferase: pta (M3M37_04105).
Formate + Tetrahydrofolate => 10-Formyltetrahydrofolate. Tetrahydrofolate + Formate + ATP <=> ADP + Orthophosphate + 10-Formyltetrahydrofolate (R00943, EC 6.3.4.3). Catalysed by formate--tetrahydrofolate ligase: M3M37_00495.
(S)-3-Hydroxybutanoyl-CoA <=> Acetoacetyl-CoA. (S)-3-Hydroxybutanoyl-CoA + NADP+ <=> Acetoacetyl-CoA + NADPH + H+ (R01976, EC 1.1.1.157). Catalysed by 3-hydroxybutyryl-CoA dehydrogenase: M3M37_04290.
D-Gluconic acid => 6-Phospho-D-gluconate. ATP + D-Gluconic acid <=> ADP + 6-Phospho-D-gluconate (R01737, EC 2.7.1.12). Catalysed by gluconokinase: gntK (M3M37_01000).
Links beta-D-Glucose and D-Glucono-1,5-lactone. beta-D-Glucose + NAD+ <=> D-Glucono-1,5-lactone + NADH + H+ (R01520, EC 1.1.1.47). Catalysed by glucose 1-dehydrogenase: M3M37_05765.
Links beta-D-Glucose and D-Glucono-1,5-lactone. beta-D-Glucose + NADP+ <=> D-Glucono-1,5-lactone + NADPH + H+ (R01521, EC 1.1.1.47). Catalysed by glucose 1-dehydrogenase: M3M37_05765.

Modules complete in this genome:
Glycolysis, core module involving three-carbon compounds (M00002)
Pentose phosphate pathway, oxidative phase, glucose-6P => ribulose-5P (M00006)
Phosphate acetyltransferase-acetate kinase pathway, acetyl-CoA => acetate (M00579)
Pentose phosphate pathway, archaea, fructose-6P => ribose-5P (M00580)
